KBase model GCF_000011245.1: Streptomycin biosynthesis
Organism: Oceanobacillus iheyensis HTE831
7 reactions and 9 genes.
The model file names no subsystems; reactions are grouped by the subsystem or pathway that their identifiers have in BiGG, VMH, KEGG or MetaCyc, so a group may be only a fragment of its pathway.

- Glucose-1-phosphate + TTP ⇌ PPi + dTDPglucose in the cytosol. dTTP:alpha-D-glucose-1-phosphate thymidylyltransferase (EC 2.7.7.24), encoded by OB_RS12435 and OB_RS05965.
- dTDPglucose → H2O + dTDP-4-oxo-6-deoxy-D-glucose in the cytosol. dTDPglucose 4,6-hydro-lyase (EC 4.2.1.46), encoded by OB_RS12430.
- dTDP-4-oxo-6-deoxy-D-glucose ⇌ dTDP-4-oxo-L-rhamnose in the cytosol. dTDP-4-dehydro-6-deoxy-D-glucose 3,5-epimerase (EC 5.1.3.13), encoded by OB_RS05955.
- NADP + dTDP-rhamnose ⇌ NADPH + H+ + dTDP-4-oxo-L-rhamnose in the cytosol. dTDP-6-deoxy-L-mannose:NADP+ 4-oxidoreductase (EC 1.1.1.133), encoded by OB_RS05960.
- H2O + Inositol 3-phosphate → Phosphate + L-Inositol in the cytosol. 1D-myo-Inositol 3-phosphate phosphohydrolase (EC 3.1.3.25), encoded by OB_RS07400.
- NAD + L-Inositol ⇌ NADH + H+ + 2-Inosose in the cytosol. myo-Inositol:NAD+ 2-oxidoreductase (EC 1.1.1.18), encoded by OB_RS13150 and OB_RS16510.
- ATP + D-Glucose ⇌ ADP + H+ + D-glucose-6-phosphate in the cytosol. ATP:D-glucose 6-phosphotransferase (EC 2.7.1.1, 2.7.1.2), encoded by OB_RS09865.

Genes: OB_RS05955, OB_RS12430, OB_RS13150, OB_RS16510, OB_RS12435, OB_RS05965, OB_RS07400, OB_RS09865, OB_RS05960